One subsystem of AGORA2 Escherichia coli KTE63, a genome-scale metabolic model of Escherichia coli KTE63, version 2.01: 4 reactions and 6 genes.

1. Adenine Phosphoribosyltransferase, EC 2.4.2.7, 2.4.2.8
   Adenine + 5-Phospho-alpha-D-ribose 1-diphosphate => AMP + Diphosphate  (cytosol)
   Genes: A1SY_RS17360 or WP_000127356.1

2. Guanine Phosphoribosyltransferase, EC 2.4.2.22, 2.4.2.7, 2.4.2.8
   Guanine + 5-Phospho-alpha-D-ribose 1-diphosphate => GMP + Diphosphate  (cytosol)
   Genes: A1SY_RS19135 or A1SY_RS18220

3. Hypoxanthine Phosphoribosyltransferase (Hypoxanthine), EC 2.4.2.8
   Hypoxanthine + 5-Phospho-alpha-D-ribose 1-diphosphate => IMP + Diphosphate  (cytosol)
   Genes: A1SY_RS19135

4. uracil phosphoribosyltransferase, EC 2.4.2.9
   5-Phospho-alpha-D-ribose 1-diphosphate + uracil => Diphosphate + UMP  (cytosol)
   Genes: (WP_001295473.1 or A1SY_RS07255) and unknown gene

Subsystem: Nucleotide salvage pathway